# Biosynthesis of various plant secondary metabolites - Klebsiella pneumoniae 30660/NJST258_1
KEGG pathway kpa00999
Organism: Klebsiella pneumoniae 30660/NJST258_1 (Prokaryotes > Bacteria > Enterobacteria > Klebsiella)
Genes are placed on KEGG's reference pathway by orthology. The organism may not use every step.
Class: Metabolism > Biosynthesis of other secondary metabolites

Reactions:
L-Methionine => S-Adenosyl-L-methionine. Orthophosphate + Diphosphate + S-Adenosyl-L-methionine <=> ATP + L-Methionine + H2O (R00177, EC 2.5.1.6). Catalysed by S-adenosylmethionine synthetase: KPNJ1_00854.
cis-beta-D-Glucosyl-2-hydroxycinnamate => cis-2-Hydroxycinnamate. cis-beta-D-Glucosyl-2-hydroxycinnamate + H2O <=> cis-2-Hydroxycinnamate + D-Glucose (R04998, EC 3.2.1.21). Catalysed by beta-glucosidase: KPNJ1_01790.
3-Dehydroshikimate => 3,5-Dehydroshikimate. 3-Dehydroshikimate + NADP+ <=> 3,5-Dehydroshikimate + NADPH + H+ (R12885, EC 1.1.1.25). Catalysed by shikimate dehydrogenase: KPNJ1_00457.
